One subsystem of Saccharomyces cerevisiae-O-971.6200882588859 (SandraCastilloPriego/CarveFungi), a genome-scale metabolic model of Saccharomyces cerevisiae: 7 reactions and 6 genes.
The model file names no subsystems; reactions are grouped by the subsystem or pathway that their identifiers have in BiGG, VMH, KEGG or MetaCyc, so a group may be only a fragment of its pathway.

- 3-carboxy-2-hydroxy-4-methylpentanoate + NAD(1-) -> 3-carboxy-4-methyl-2-oxopentanoate + H+ + NADH(2-) in the cytosol. (2R,3S)-3-isopropylmalate:NAD+ oxidoreductase (1.1.1.85), encoded by NP_009911.2.
- 2-oxobutanoate + H+ + pyruvate -> (S)-2-acetyl-2-hydroxybutanoate + CO2 in the mitochondrion. pyruvate:2-oxobutanoate acetaldehydetransferase (decarboxylating) (2.2.1.6), encoded by NP_013826.1.
- 3-methyl-2-oxobutanoate + acetyl-CoA(4-) + H2O -> 3-carboxy-3-hydroxy-4-methylpentanoate + coenzyme A(4-) in the cytosol. acetyl-CoA:3-methyl-2-oxobutanoate C-acetyltransferase (thioester-hydrolysing. carboxymethyl-forming);3-Carboxy-3-hydroxy-4-methylpentanoate 3-methyl-2-oxobutanoate-lyase (CoA-acetylating) (2.3.3.13), encoded by NP_014295.1.
- 3-carboxy-3-hydroxy-4-methylpentanoate <-> 2-isopropylmaleate(2-) + H2O + H+ in the cytosol. 2-Isopropylmalate hydro-lyase (4.2.1.33), encoded by NP_011506.1.
- (R)-2,3-dihydroxy-3-methylbutanoate -> 3-methyl-2-oxobutanoate + H2O in the mitochondrion. (R)-2.3-Dihydroxy-3-methylbutanoate hydro-lyase (4.2.1.9), encoded by NP_012550.1.
- 3-methyl-2-oxobutanoate + acetyl-CoA(4-) + H2O -> 3-Carboxy-3-hydroxy-4-methylpentanoate + coenzyme A(4-) in the mitochondrion. acetyl-CoA:3-methyl-2-oxobutanoate C-acetyltransferase (thioester-hydrolysing. carboxymethyl-forming);3-Carboxy-3-hydroxy-4-methylpentanoate 3-methyl-2-oxobutanoate-lyase (CoA-acetylating) (2.3.3.13), encoded by NP_014751.1.
- (2R,3R)-2,3-dihydroxy-3-methylpentanoate -> (S)-3-methyl-2-oxopentanoate + H2O in the mitochondrion. (R)-2.3-Dihydroxy-3-methylpentanoate hydro-lyase (4.2.1.9), encoded by NP_012550.1.

Subsystem: Valine, leucine and isoleucine biosynthesis